Fructose and mannose metabolism - Staphylococcus aureus CA-347 (MRSA)
KEGG pathway sauc00051
Organism: Staphylococcus aureus CA-347 (MRSA) (Prokaryotes > Bacteria > Bacilli > Staphylococcus)
Projected from a reference pathway through KEGG orthologs, so not all of it need apply to this organism.
Class: Metabolism > Carbohydrate metabolism

Reactions:
* D-Fructose 6-phosphate <=> D-Mannose 6-phosphate. D-Mannose 6-phosphate <=> D-Fructose 6-phosphate (R00772, EC 5.3.1.8). Catalysed by mannose-6-phosphate isomerase: manA (CA347_2223), manA (CA347_2720).
* D-Fructose => D-Fructose 6-phosphate. ATP + D-Fructose <=> ADP + D-Fructose 6-phosphate (R00760, EC 2.7.1.4). Catalysed by fructokinase: CA347_2112.
* D-Fructose 6-phosphate => D-Fructose 1,6-bisphosphate. ATP + D-Fructose 6-phosphate <=> ADP + D-Fructose 1,6-bisphosphate (R00756, EC 2.7.1.11). Catalysed by 6-phosphofructokinase 1: pfkA (CA347_1690).
* D-Fructose 1,6-bisphosphate => D-Fructose 6-phosphate. D-Fructose 1,6-bisphosphate + H2O <=> D-Fructose 6-phosphate + Orthophosphate (R00762, EC 3.1.3.11). Catalysed by fructose-1,6-bisphosphatase III: fbp (CA347_2590).
* D-Fructose 1,6-bisphosphate <=> D-Glyceraldehyde 3-phosphate. D-Fructose 1,6-bisphosphate <=> Glycerone phosphate + D-Glyceraldehyde 3-phosphate (R01068, EC 4.1.2.13). Catalysed by fructose-bisphosphate aldolase, class I: fda (CA347_2682); fructose-bisphosphate aldolase, class II: fba (CA347_2205).
* D-Glyceraldehyde 3-phosphate <=> Glycerone phosphate (R01015, EC 5.3.1.1). Catalysed by triosephosphate isomerase (TIM): tpiA (CA347_794).
* D-Fructose 1-phosphate <=> Glycerone phosphate + D-Glyceraldehyde (R02568, EC 4.1.2.13). Catalysed by fructose-bisphosphate aldolase, class I: fda; fructose-bisphosphate aldolase, class II: fba.
* D-Fructose 1-phosphate => D-Fructose 1,6-bisphosphate. ATP + D-Fructose 1-phosphate <=> ADP + D-Fructose 1,6-bisphosphate (R13203, EC 2.7.1.56). Catalysed by 1-phosphofructokinase: pfkB (CA347_714).
* D-Fructose => D-Fructose 1-phosphate. Protein N(pi)-phospho-L-histidine + D-Fructose <=> Protein histidine + D-Fructose 1-phosphate (R03232, EC 2.7.1.202). Catalysed by fructose PTS system EIIBC or EIIC component: fruA (CA347_715).
* D-Mannose => D-Mannose 6-phosphate. Protein N(pi)-phospho-L-histidine + D-Mannose <=> Protein histidine + D-Mannose 6-phosphate (R02630, EC 2.7.1.191). Catalysed by mannose PTS system EIIBCA component: manP (CA347_2719).
* D-Sorbitol <=> D-Fructose. D-Sorbitol + NAD+ <=> D-Fructose + NADH + H+ (R00875, EC 1.1.1.14). Catalysed by L-iditol 2-dehydrogenase: CA347_255, CA347_257.
* D-Mannitol 1-phosphate <=> D-Fructose 6-phosphate. D-Mannitol 1-phosphate + NAD+ <=> D-Fructose 6-phosphate + NADH + H+ (R00758, EC 1.1.1.17). Catalysed by mannitol-1-phosphate 5-dehydrogenase: mtlD (CA347_2234).
* Mannitol => D-Mannitol 1-phosphate. Protein N(pi)-phospho-L-histidine + Mannitol <=> Protein histidine + D-Mannitol 1-phosphate (R02704, EC 2.7.1.197). Catalysed by mannitol PTS system EIIA component: mtlF (CA347_2233); mannitol PTS system EIICBA or EIICB component: mtlA (CA347_2231).
